pyridoxal 5'-phosphate salvage II (plants) in an organism that the file does not name
Subsystem of halo_metacycmodel_80 (Halo-GEM), a genome-scale metabolic model of an organism that the file does not name. It holds 3 reactions and 2 genes.

1. pyridoxine 5'-phosphate oxidase II;pyridoxine-5'-phosphate oxidase (PNPOXI-RXN), EC 1.4.3.5
   oxygen + pyridoxine 5'-phosphate => hydrogen peroxide + pyridoxal 5'-phosphate  (system)
   Genes: g3844

2. pyridoxal 5'-phosphate phosphatase;pyridoxal phosphatase;pyridoxal phosphate phosphatase (3.1.3.74-RXN), EC 3.1.3.74
   pyridoxal 5'-phosphate + H2O => pyridoxal + phosphate  (system)
   Genes: g3048

3. pyridoxamine 5'-phosphate oxidase;pyridoxine-5'-phosphate oxidase;pyridoxiamine 5'- phosphate oxidase (PMPOXI-RXN), EC 1.4.3.5
   oxygen + pyridoxamine 5'-phosphate + H2O => ammonium + hydrogen peroxide + pyridoxal 5'-phosphate  (system)
   Genes: g3844